AGORA2 Bacillus cereus BDRD ST26: Lipopolysaccharide biosynthesis
Organism: Bacillus cereus BDRD ST26
3 reactions and 4 genes.

1. D-glycero-D-manno-heptose 1,7-bisphosphate phosphatase, EC 3.1.3.82, 3.1.3.83
   D-Glycero-D-manno-heptose 1,7-bisphosphate + H2O => D-Glycero-D-manno-heptose 1-phosphate + phosphate  (cytosol)
   Genes: BCERE0013_RS10460

2. 3-deoxy-manno-octulosonate cytidylyltransferase, EC 2.7.7.38
   CTP + 3-Deoxy-D-manno-2-octulosonate => CMP-3-deoxy-D-manno-octulosonate + Diphosphate  (cytosol)
   Genes: BCERE0013_RS17785 or WP_000813584.1

3. dTDP-4-dehydrorhamnose reductase, reversible, EC 1.1.1.133
   dTDP-4-dehydro-6-deoxy-L-mannose(2-) + H+ + NADPH <=> dTDP-L-rhamnose + NADP+  (cytosol)
   Genes: BCERE0013_RS05985 or BCERE0013_RS05985

Genes: BCERE0013_RS10460, BCERE0013_RS17785, WP_000813584.1, BCERE0013_RS05985